eciSM966_batch (ecModels, model): Glycolysis / Gluconeogenesis
Organism: an organism that the file does not name
82 reactions and 47 genes.

1. Acetaldehyde:NAD+ oxidoreductase (r_0008), EC 1.2.1.3, 1.2.1.5
   acetaldehyde + H2O + NAD => acetate + 2 H+ + NADH  (mitochondrion)
   Genes: ALD2 or ALD4 or ALD5 or ALD6 or aldA

2. Ethanol:NADP+ oxidoreductase (r_0012), EC 1.1.1.2, 1.1.1.71
   acetaldehyde + H+ + NADPH => ethanol + NADP(+)  (mitochondrion)
   Genes: ADH1 or ADH2 or ADH3 or ADH4 or ADH6 or GRE2

3. Acetaldehyde:NADP+ oxidoreductase (r_0010), EC 1.2.1.4, 1.2.1.5
   acetaldehyde + H2O + NADP(+) => acetate + 2 H+ + NADPH  (mitochondrion)
   Genes: ALD2 or ALD4 or ALD5 or ALD6 or aldA

4. ATP:oxaloacetate carboxy-lyase (transphosphorylating;phosphoenolpyruvate-forming) (No1) (r_0005No1)
   ATP + oxaloacetate + 7.3099e-06 prot_W0TD31 => ADP + CO2 + phosphoenolpyruvate  (cytoplasm)
   Genes: PCK1

5. 2-phospho-D-glycerate hydro-lyase (phosphoenolpyruvate-forming) (reversible) (r_0006_REV), EC 4.2.1.11
   H2O + phosphoenolpyruvate => 2-phospho-D-glyceric acid  (cytoplasm)
   Genes: ENO1

6. 2-phospho-D-glycerate hydro-lyase (phosphoenolpyruvate-forming) (r_0006), EC 4.2.1.11
   2-phospho-D-glyceric acid => H2O + phosphoenolpyruvate  (cytoplasm)
   Genes: ENO1

7. ATP:pyruvate 2-O-phosphotransferase (No1) (r_0003No1)
   ADP + H+ + phosphoenolpyruvate + 1.1973e-06 prot_W0TDT2 => ATP + pyruvate  (cytoplasm)
   Genes: CDC19

8. pyruvate:thiamin diphosphate acetaldehydetransferase (decarboxylating) (arm) (arm_r_0001)
   pyruvate + TDP => pmet_r_0001  (cytoplasm)
   Genes: ILV2 or ILV6 or PDC1

9. pyruvate:thiamin diphosphate acetaldehydetransferase (decarboxylating) (No1) (r_0001No1)
   pmet_r_0001 + 1.7253e-05 prot_W0T7M0 => 2-(alpha-hydroxyethyl)thiamine diphosphate + CO2 + H+  (cytoplasm)
   Genes: ILV2

10. 2-(alpha-hydroxyethyl)thiamine diphosphate[c]=>acetaldehyde[c]+TDP[c] (r_0018), EC 4.1.1.1
   2-(alpha-hydroxyethyl)thiamine diphosphate + 2 H+ => acetaldehyde + TDP  (cytoplasm)
   Genes: PDC1

11. Acetaldehyde:NAD+ oxidoreductase (r_0007), EC 1.2.1.3, 1.2.1.5
   acetaldehyde + H2O + NAD => acetate + 2 H+ + NADH  (cytoplasm)
   Genes: ALD2 or ALD4 or ALD5 or ALD6 or aldA

12. Acetate:CoA ligase (AMP-forming) (arm) (arm_r_0004)
   acetate + ATP + CoA => pmet_r_0004  (cytoplasm)
   Genes: ACS1 or ACS2

13. Acetate:CoA ligase (AMP-forming) (No1) (r_0004No1)
   pmet_r_0004 + 2.9551e-08 prot_W0T8F1 => acetyl-CoA + AMP + diphosphate  (cytoplasm)
   Genes: ACS1

14. alcohol acetyltransferase (ethanol) (r_0016)
   acetyl-CoA + ethanol => CoA + ethyl acetate  (cytoplasm)
   Genes: ATF1

15. ethyl acetate-hydrolyzing esterase (No1) (r_0017No1)
   ethyl acetate + H2O + 0.0011478 prot_W0T616 => acetate + ethanol + H+  (cytoplasm)
   Genes: IAH1

16. alcohol dehydrogenase (ethanol to acetaldehyde) (r_0015), EC 1.1.1.1, 1.1.1.71
   ethanol + NAD => acetaldehyde + H+ + NADH  (cytoplasm)
   Genes: ADH2

17. Acetaldehyde:NADP+ oxidoreductase (r_0009), EC 1.2.1.4, 1.2.1.5
   acetaldehyde + H2O + NADP(+) => acetate + 2 H+ + NADPH  (cytoplasm)
   Genes: ALD2 or ALD4 or ALD5 or ALD6 or aldA

18. Ethanol:NADP+ oxidoreductase (r_0011), EC 1.1.1.2, 1.1.1.71
   acetaldehyde + H+ + NADPH => ethanol + NADP(+)  (cytoplasm)
   Genes: ADH1 or ADH2 or ADH3 or ADH4 or ADH6 or GRE2

19. ethanol:NAD+ oxidoreductase (arm) (arm_r_0013)
   acetaldehyde + H+ + NADH => pmet_r_0013  (cytoplasm)
   Genes: ADH1 or ADH2 or ADH3 or ADH4 or ADH4a or SFA1 or adh

20. ethanol:NAD+ oxidoreductase (No1) (r_0013No1)
   pmet_r_0013 + 9.8155e-07 prot_W0TBC6 => ethanol + NAD  (cytoplasm)
   Genes: ADH1

21. ethanol:NAD+ oxidoreductase (No2) (r_0013No2)
   pmet_r_0013 + 9.8155e-07 prot_W0TDP8 => ethanol + NAD  (cytoplasm)
   Genes: ADH2

22. ethanol:NAD+ oxidoreductase (No3) (r_0013No3)
   pmet_r_0013 + 9.8155e-07 prot_W0TG45 => ethanol + NAD  (cytoplasm)
   Genes: ADH3

23. ethanol:NAD+ oxidoreductase (No4) (r_0013No4)
   pmet_r_0013 + 9.8155e-07 prot_W0T723 => ethanol + NAD  (cytoplasm)
   Genes: ADH4

24. ethanol:NAD+ oxidoreductase (No5) (r_0013No5)
   pmet_r_0013 + 9.8155e-07 prot_W0T5Y2 => ethanol + NAD  (cytoplasm)
   Genes: ADH4a

25. ethanol:NAD+ oxidoreductase (No6) (r_0013No6)
   pmet_r_0013 + 8.0515e-06 prot_W0TFU0 => ethanol + NAD  (cytoplasm)
   Genes: SFA1

26. ethanol:NAD+ oxidoreductase (No7) (r_0013No7)
   pmet_r_0013 + 9.8155e-07 prot_W0TC93 => ethanol + NAD  (cytoplasm)
   Genes: adh

27. Acetate:CoA ligase (AMP-forming) (No2) (r_0004No2)
   pmet_r_0004 + 2.9551e-08 prot_W0TC09 => acetyl-CoA + AMP + diphosphate  (cytoplasm)
   Genes: ACS2

28. pyruvate:thiamin diphosphate acetaldehydetransferase (decarboxylating) (No2) (r_0001No2)
   pmet_r_0001 + 1.7253e-05 prot_W0T8S2 => 2-(alpha-hydroxyethyl)thiamine diphosphate + CO2 + H+  (cytoplasm)
   Genes: ILV6

29. pyruvate:thiamin diphosphate acetaldehydetransferase (decarboxylating) (No3) (r_0001No3)
   pmet_r_0001 + 1.7253e-05 prot_W0TEZ4 => 2-(alpha-hydroxyethyl)thiamine diphosphate + CO2 + H+  (cytoplasm)
   Genes: PDC1

30. 2-Phospho-D-glycerate 2,3-phosphomutase (arm) (arm_r_0024)
   2-phospho-D-glyceric acid => pmet_r_0024  (cytoplasm)
   Genes: DET1 or GPM1 or GPM2 or KLMA_10305

31. 2-Phospho-D-glycerate 2,3-phosphomutase (No1) (r_0024No1)
   pmet_r_0024 + 2.9869e-06 prot_W0TAT4 => 3-phosphoglycerate  (cytoplasm)
   Genes: DET1

32. ATP:3-phospho-D-glycerate 1-phosphotransferase (No1) (r_0023No1)
   3-phosphoglycerate + ATP + 7.8468e-07 prot_W0T3H5 => 1,3-bisphospho-D-glycerate + ADP  (cytoplasm)
   Genes: PGK

33. D-glyceraldehyde-3-phosphate:NAD+ oxidoreductase (phosphorylating) (reversible) (arm) (arm_r_0021_REV)
   1,3-bisphospho-D-glycerate + H+ + NADH => pmet_r_0021_REV  (cytoplasm)
   Genes: TDH1 or TDH2 or TDH3

34. D-glyceraldehyde-3-phosphate:NAD+ oxidoreductase (phosphorylating) (reversible) (No1) (r_0021_REVNo1)
   3.7742e-06 prot_W0TG93 + pmet_r_0021_REV => D-glyceraldehyde 3-phosphate + NAD + phosphate  (cytoplasm)
   Genes: TDH1

35. D-glyceraldehyde-3-phosphate aldose-ketose-isomerase (No1) (r_0020No1)
   D-glyceraldehyde 3-phosphate + 1.6633e-08 prot_W0TDE9 => dihydroxyacetone phosphate  (cytoplasm)
   Genes: TPI1

36. D-glyceraldehyde-3-phosphate aldose-ketose-isomerase (reversible) (No1) (r_0020_REVNo1)
   dihydroxyacetone phosphate + 5.5556e-07 prot_W0TDE9 => D-glyceraldehyde 3-phosphate  (cytoplasm)
   Genes: TPI1

37. D-glyceraldehyde-3-phosphate:NAD+ oxidoreductase (phosphorylating) (arm) (arm_r_0021)
   D-glyceraldehyde 3-phosphate + NAD + phosphate => pmet_r_0021  (cytoplasm)
   Genes: TDH1 or TDH2 or TDH3

38. D-glyceraldehyde-3-phosphate:NAD+ oxidoreductase (phosphorylating) (No1) (r_0021No1)
   pmet_r_0021 + 9.5785e-06 prot_W0TG93 => 1,3-bisphospho-D-glycerate + H+ + NADH  (cytoplasm)
   Genes: TDH1

39. ATP:3-phospho-D-glycerate 1-phosphotransferase (reversible) (No1) (r_0023_REVNo1)
   1,3-bisphospho-D-glycerate + ADP + 2.8842e-07 prot_W0T3H5 => 3-phosphoglycerate + ATP  (cytoplasm)
   Genes: PGK

40. 2-Phospho-D-glycerate 2,3-phosphomutase (reversible) (arm) (arm_r_0024_REV)
   3-phosphoglycerate => pmet_r_0024_REV  (cytoplasm)
   Genes: DET1 or GPM1 or GPM2 or KLMA_10305

41. 2-Phospho-D-glycerate 2,3-phosphomutase (reversible) (No1) (r_0024_REVNo1)
   2.9869e-06 prot_W0TAT4 + pmet_r_0024_REV => 2-phospho-D-glyceric acid  (cytoplasm)
   Genes: DET1

42. 2-Phospho-D-glycerate 2,3-phosphomutase (reversible) (No2) (r_0024_REVNo2)
   5.2411e-07 prot_W0T6W1 + pmet_r_0024_REV => 2-phospho-D-glyceric acid  (cytoplasm)
   Genes: GPM1

43. 2-Phospho-D-glycerate 2,3-phosphomutase (reversible) (No3) (r_0024_REVNo3)
   5.2411e-07 prot_W0T6W0 + pmet_r_0024_REV => 2-phospho-D-glyceric acid  (cytoplasm)
   Genes: GPM2

44. 2-Phospho-D-glycerate 2,3-phosphomutase (reversible) (No4) (r_0024_REVNo4)
   2.9869e-06 prot_W0T2W9 + pmet_r_0024_REV => 2-phospho-D-glyceric acid  (cytoplasm)
   Genes: KLMA_10305

45. D-glyceraldehyde-3-phosphate:NAD+ oxidoreductase (phosphorylating) (No2) (r_0021No2)
   pmet_r_0021 + 1.39587e-06 prot_W0T9E0 => 1,3-bisphospho-D-glycerate + H+ + NADH  (cytoplasm)
   Genes: TDH2

46. D-glyceraldehyde-3-phosphate:NAD+ oxidoreductase (phosphorylating) (No3) (r_0021No3)
   pmet_r_0021 + 9.5785e-06 prot_W0T9I5 => 1,3-bisphospho-D-glycerate + H+ + NADH  (cytoplasm)
   Genes: TDH3

47. beta-D-fructose-1,6-bisphosphate D-glyceraldehyde-3-phosphate-lyase (glycerone-phosphate-forming) (reversible) (No1) (r_0022_REVNo1)
   D-glyceraldehyde 3-phosphate + dihydroxyacetone phosphate + 2.2046e-05 prot_W0T9W3 => beta-D-fructose 1,6-bisphosphate  (cytoplasm)
   Genes: FBA1

48. beta-D-fructose-1,6-bisphosphate D-glyceraldehyde-3-phosphate-lyase (glycerone-phosphate-forming) (No1) (r_0022No1)
   beta-D-fructose 1,6-bisphosphate + 6.0386e-06 prot_W0T9W3 => D-glyceraldehyde 3-phosphate + dihydroxyacetone phosphate  (cytoplasm)
   Genes: FBA1

49. beta-D-Fructose 1,6-bisphosphate 1-phosphohydrolase (No1) (r_0033No1)
   beta-D-fructose 1,6-bisphosphate + H2O + 2.9869e-06 prot_W0TF96 => beta-D-fructose 6-phosphate + phosphate  (cytoplasm)
   Genes: FBP1

50. ATP:D-fructose-6-phosphate 1-phosphotransferase (No1) (r_0032No1)
   ATP + beta-D-fructose 6-phosphate + 7.7809e-07 prot_W0T4J4 + 7.7809e-07 prot_W0TDM8 => ADP + beta-D-fructose 1,6-bisphosphate + H+  (cytoplasm)
   Genes: PFK2 and PFK1

51. alpha-D-Glucose 6-phosphate ketol-isomerase (reversible) (No1) (r_0030_REVNo1)
   beta-D-fructose 6-phosphate + 8.3417e-08 prot_W0T4R5 => alpha-D-glucose 6-phosphate  (cytoplasm)
   Genes: PGI1

52. alpha-D-Glucose 6-phosphate ketol-isomerase (arm) (arm_r_0029)
   alpha-D-glucose 6-phosphate => pmet_r_0029  (cytoplasm)
   Genes: KLMA_30562 or PGI1

53. alpha-D-Glucose 6-phosphate ketol-isomerase (No1) (r_0029No1)
   pmet_r_0029 + 1.4245e-07 prot_W0T8C0 => beta-D-glucose 6-phosphate  (cytoplasm)
   Genes: KLMA_30562

54. alpha-D-Glucose 6-phosphate ketol-isomerase (reversible) (arm) (arm_r_0029_REV)
   beta-D-glucose 6-phosphate => pmet_r_0029_REV  (cytoplasm)
   Genes: KLMA_30562 or PGI1

55. alpha-D-Glucose 6-phosphate ketol-isomerase (reversible) (No1) (r_0029_REVNo1)
   6.2282e-07 prot_W0T8C0 + pmet_r_0029_REV => alpha-D-glucose 6-phosphate  (cytoplasm)
   Genes: KLMA_30562

56. alpha-D-Glucose 6-phosphate ketol-isomerase (No1) (r_0030No1)
   alpha-D-glucose 6-phosphate + 8.3417e-08 prot_W0T4R5 => beta-D-fructose 6-phosphate  (cytoplasm)
   Genes: PGI1

57. alpha-D-Glucose 6-phosphate ketol-isomerase (reversible) (No2) (r_0029_REVNo2)
   8.3417e-08 prot_W0T4R5 + pmet_r_0029_REV => alpha-D-glucose 6-phosphate  (cytoplasm)
   Genes: PGI1

58. alpha-D-Glucose 6-phosphate ketol-isomerase (No2) (r_0029No2)
   pmet_r_0029 + 8.3417e-08 prot_W0T4R5 => beta-D-glucose 6-phosphate  (cytoplasm)
   Genes: PGI1

59. D-glyceraldehyde-3-phosphate:NAD+ oxidoreductase (phosphorylating) (reversible) (No2) (r_0021_REVNo2)
   1.39587e-06 prot_W0T9E0 + pmet_r_0021_REV => D-glyceraldehyde 3-phosphate + NAD + phosphate  (cytoplasm)
   Genes: TDH2

60. D-glyceraldehyde-3-phosphate:NAD+ oxidoreductase (phosphorylating) (reversible) (No3) (r_0021_REVNo3)
   3.7742e-06 prot_W0T9I5 + pmet_r_0021_REV => D-glyceraldehyde 3-phosphate + NAD + phosphate  (cytoplasm)
   Genes: TDH3

61. 2-Phospho-D-glycerate 2,3-phosphomutase (No2) (r_0024No2)
   pmet_r_0024 + 5.2411e-07 prot_W0T6W1 => 3-phosphoglycerate  (cytoplasm)
   Genes: GPM1

62. 2-Phospho-D-glycerate 2,3-phosphomutase (No3) (r_0024No3)
   pmet_r_0024 + 5.2411e-07 prot_W0T6W0 => 3-phosphoglycerate  (cytoplasm)
   Genes: GPM2

63. 2-Phospho-D-glycerate 2,3-phosphomutase (No4) (r_0024No4)
   pmet_r_0024 + 2.9869e-06 prot_W0T2W9 => 3-phosphoglycerate  (cytoplasm)
   Genes: KLMA_10305

64. ethanol:NAD+ oxidoreductase (arm) (arm_r_0014)
   acetaldehyde + H+ + NADH => pmet_r_0014  (mitochondrion)
   Genes: ADH1 or ADH2 or ADH3 or ADH4 or ADH4a or SFA1 or adh

65. ethanol:NAD+ oxidoreductase (No1) (r_0014No1)
   9.8155e-07 prot_W0TBC6 [cytoplasm] + pmet_r_0014 [mitochondrion] => ethanol [mitochondrion] + NAD [mitochondrion]
   Genes: ADH1

66. ethanol:NAD+ oxidoreductase (No2) (r_0014No2)
   9.8155e-07 prot_W0TDP8 [cytoplasm] + pmet_r_0014 [mitochondrion] => ethanol [mitochondrion] + NAD [mitochondrion]
   Genes: ADH2

67. ethanol:NAD+ oxidoreductase (No3) (r_0014No3)
   9.8155e-07 prot_W0TG45 [cytoplasm] + pmet_r_0014 [mitochondrion] => ethanol [mitochondrion] + NAD [mitochondrion]
   Genes: ADH3

68. ethanol:NAD+ oxidoreductase (No4) (r_0014No4)
   9.8155e-07 prot_W0T723 [cytoplasm] + pmet_r_0014 [mitochondrion] => ethanol [mitochondrion] + NAD [mitochondrion]
   Genes: ADH4

69. ethanol:NAD+ oxidoreductase (No5) (r_0014No5)
   9.8155e-07 prot_W0T5Y2 [cytoplasm] + pmet_r_0014 [mitochondrion] => ethanol [mitochondrion] + NAD [mitochondrion]
   Genes: ADH4a

70. ethanol:NAD+ oxidoreductase (No6) (r_0014No6)
   8.0515e-06 prot_W0TFU0 [cytoplasm] + pmet_r_0014 [mitochondrion] => ethanol [mitochondrion] + NAD [mitochondrion]
   Genes: SFA1

71. ethanol:NAD+ oxidoreductase (No7) (r_0014No7)
   9.8155e-07 prot_W0TC93 [cytoplasm] + pmet_r_0014 [mitochondrion] => ethanol [mitochondrion] + NAD [mitochondrion]
   Genes: adh

72. alpha-D-Glucose 1-phosphate 1,6-phosphomutase (No1) (r_0019No1)
   D-glucose 1-phosphate + 1.6057e-06 prot_W0TFF9 => alpha-D-glucose 6-phosphate  (cytoplasm)
   Genes: PGM3

73. D-Glucose 1-epimerase (r_0026), EC 5.1.3.3
   alpha-D-glucose => beta-D-glucose  (cytoplasm)
   Genes: GAL10

74. D-Glucose 1-epimerase (reversible) (r_0026_REV), EC 5.1.3.3
   beta-D-glucose => alpha-D-glucose  (cytoplasm)
   Genes: GAL10

75. ATP:alpha-D-glucose 6-phosphotransferase (No1) (r_0027No1)
   alpha-D-glucose + ATP + 4.9781e-06 prot_W0TF55 => ADP + alpha-D-glucose 6-phosphate + H+  (cytoplasm)
   Genes: HXK1

76. ATP:beta-D-glucose 6-phosphotransferase (No1) (r_0025No1)
   ATP + beta-D-glucose + 4.9781e-06 prot_W0T3P9 => ADP + beta-D-glucose 6-phosphate + H+  (cytoplasm)
   Genes: GLK1

77. pyruvate:thiamin diphosphate acetaldehydetransferase (decarboxylating) (No1) (r_0002No1)
   pyruvate [mitochondrion] + TDP [mitochondrion] + 3.9739e-06 prot_W0T5D1 [cytoplasm] + 3.9739e-06 prot_W0T7E5 [cytoplasm] => 2-(alpha-hydroxyethyl)thiamine diphosphate [mitochondrion] + CO2 [mitochondrion] + H+ [mitochondrion]
   Genes: PDB1 and PDA1

78. 2-(alpha-hydroxyethyl)thiamine diphosphate[m]+enzyme N6-(lipoyl)lysine[m]=>[dihydrolipoyllysine-residue acetyltransferase] S-acetyldihydrolipoyllysine[m]+TDP[m] (No1) (r_0031No1)
   2-(alpha-hydroxyethyl)thiamine diphosphate [mitochondrion] + enzyme N6-(lipoyl)lysine [mitochondrion] + 2 H+ [mitochondrion] + 3.9739e-06 prot_W0T5D1 [cytoplasm] + 3.9739e-06 prot_W0T7E5 [cytoplasm] => [dihydrolipoyllysine-residue acetyltransferase] S-acetyldihydrolipoyllysine [mitochondrion] + TDP [mitochondrion]
   Genes: PDB1 and PDA1

79. acetyl-CoA:enzyme N6-(dihydrolipoyl)lysine S-acetyltransferase (reversible) (No1) (r_0028_REVNo1)
   [dihydrolipoyllysine-residue acetyltransferase] S-acetyldihydrolipoyllysine [mitochondrion] + CoA [mitochondrion] + 0.00011574 prot_W0TER0 [cytoplasm] => acetyl-CoA [mitochondrion] + enzyme N6-(dihydrolipoyl)lysine [mitochondrion]
   Genes: LAT1

80. acetyl-CoA:enzyme N6-(dihydrolipoyl)lysine S-acetyltransferase (No1) (r_0028No1)
   acetyl-CoA [mitochondrion] + enzyme N6-(dihydrolipoyl)lysine [mitochondrion] + 0.00011574 prot_W0TER0 [cytoplasm] => [dihydrolipoyllysine-residue acetyltransferase] S-acetyldihydrolipoyllysine [mitochondrion] + CoA [mitochondrion]
   Genes: LAT1

81. enzyme N6-(dihydrolipoyl)lysine:NAD+ oxidoreductase (No1) (r_0034No1)
   enzyme N6-(dihydrolipoyl)lysine [mitochondrion] + NAD [mitochondrion] + 3.0899e-07 prot_W0TFW6 [cytoplasm] => enzyme N6-(lipoyl)lysine [mitochondrion] + H+ [mitochondrion] + NADH [mitochondrion]
   Genes: LPD1

82. enzyme N6-(dihydrolipoyl)lysine:NAD+ oxidoreductase (reversible) (No1) (r_0034_REVNo1)
   enzyme N6-(lipoyl)lysine [mitochondrion] + H+ [mitochondrion] + NADH [mitochondrion] + 6.2004e-07 prot_W0TFW6 [cytoplasm] => enzyme N6-(dihydrolipoyl)lysine [mitochondrion] + NAD [mitochondrion]
   Genes: LPD1